CEN.PK113-7D (cdanielmachado/yeast_36_strains): Quinone Biosynthesis
Organism: Saccharomyces cerevisiae S288C
9 reactions and 9 genes.
The model file names no subsystems; reactions are grouped by the subsystem or pathway that their identifiers have in BiGG, VMH, KEGG or MetaCyc, so a group may be only a fragment of its pathway.

- 3 Hexaprenyl 4 5 dihydroxybenzoate + S-Adenosyl-L-methionine → 3 Hexaprenyl 4 hydroxy 5 methoxybenzoate + S-Adenosyl-L-homocysteine + H+ in the mitochondria. S adenosyl L methionine3 hexaprenyl 4 5 dihydroxylate O methyltransferase  mitochondrial (EC 2.1.1.114), encoded by COQ8 [YGL119W] and COQ6 [YGR255C] and COQ4 [YDR204W] and COQ3 [YOL096C] and COQ5 [YML110C] and CAT5 [YOR125C] and COQ9 [YLR201C].
- 3 Hexaprenyl 4 hydroxy 5 methoxybenzoate → 2 Hexaprenyl 6 methoxyphenol + CO2 in the mitochondria. 3 Hexaprenyl 4 hydroxy 5 methoxybenzoate decarboxylase  mitochondrial (EC 4.1.1), no gene assigned.
- 2 Hexaprenyl 6 methoxyphenol + O2 → 2 Hexaprenyl 6 methoxy 1 4 benzoquinone + H2O in the mitochondria. 2 Hexaprenyl 6 methoxyphenol monooxygenase  mitochondrial, encoded by COQ8 [YGL119W] and COQ6 [YGR255C] and COQ4 [YDR204W] and COQ3 [YOL096C] and COQ5 [YML110C] and CAT5 [YOR125C] and COQ9 [YLR201C].
- 2 Hexaprenyl 6 methoxy 1 4 benzoquinone + S-Adenosyl-L-methionine → 2 hexaprenyl 3 methyl 6 methoxy 1 4 benzoquinone + S-Adenosyl-L-homocysteine + H+ in the mitochondria. 2 hexaprenyl 6 methoxy 1 4 benzoquinone methyltransferase  mitochondrial, encoded by COQ8 [YGL119W] and COQ6 [YGR255C] and COQ4 [YDR204W] and COQ3 [YOL096C] and COQ5 [YML110C] and CAT5 [YOR125C] and COQ9 [YLR201C].
- 2 hexaprenyl 3 methyl 6 methoxy 1 4 benzoquinone + 0.5 O2 → 2 hexaprenyl 3 methyl 5 hydroxy 6 methoxy 1 4 benzoquinone in the mitochondria. 2 hexaprenyl 3 methyl 6 methoxy 1 4 benzoquinone monooxygenase  mitochondrial, encoded by COQ8 [YGL119W] and COQ6 [YGR255C] and COQ4 [YDR204W] and COQ3 [YOL096C] and COQ5 [YML110C] and CAT5 [YOR125C] and COQ9 [YLR201C].
- 2 hexaprenyl 3 methyl 5 hydroxy 6 methoxy 1 4 benzoquinone + S-Adenosyl-L-methionine → S-Adenosyl-L-homocysteine + H+ + Ubiquinone 6 in the mitochondria. 2 hexaprenyl 3 methyl 5 hydroxy 6 methoxy 1 4 benzoquinone methyltransferase  mitochondrial, encoded by COQ8 [YGL119W] and COQ6 [YGR255C] and COQ4 [YDR204W] and COQ3 [YOL096C] and COQ5 [YML110C] and CAT5 [YOR125C] and COQ9 [YLR201C].
- 3 Hexaprenyl 4 hydroxybenzoate + 0.5 O2 → 3 Hexaprenyl 4 5 dihydroxybenzoate in the cytosol. 3 Hexaprenyl 4 5 dihydroxybenzoate hydroxylase  mitochondrial, no gene assigned.
- Isopentenyl diphosphate + All trans Pentaprenyl diphosphate → All trans Hexaprenyl diphosphate + Diphosphate in the mitochondria. Trans pentaprenyltranstransferase  mitochondrial (EC 2.5.1.-), encoded by COQ1 [YBR003W].
- 4-Hydroxybenzoate + All trans Hexaprenyl diphosphate → 3 Hexaprenyl 4 hydroxybenzoate + Diphosphate in the mitochondria. Hydroxybenzoate octaprenyltransferase  mitochondrial (EC 2.5.1.39), encoded by COQ2 [YNR041C].